Glutamate metabolism in Escherichia coli PA22
Subsystem of AGORA2 Escherichia coli PA22, a genome-scale metabolic model of Escherichia coli PA22, version 2.01. It holds 10 reactions and 15 genes.

1. glutamate racemase (GLUR), EC 5.1.1.3
   D-Glutamate <=> L-glutamate  (cytosol)
   Genes: 1005497.3.5116.peg
   MetaNetX MNXR31606

2. 4-aminobutyrate transaminase (ABTAr), EC 2.6.1.19
   4-Aminobutanoate + 2-Oxoglutarate <=> L-glutamate + Succinic semialdehyde  (cytosol)
   Genes: ECPA22_RS08415 or ECPA22_RS16290
   MetaNetX MNXR30569

3. L-Alanine Transaminase (ALATA_L), EC 2.6.1.2
   2-Oxoglutarate + L-alanine <=> L-glutamate + Pyruvate  (cytosol)
   Genes: 1005497.3.3400.peg
   Rhea 19456; KEGG R00258; MetaNetX MNXR95698

4. Glutamine Synthetase (GLNS), EC 6.3.1.2
   ATP + L-glutamate + Ammonium => ADP + L-glutamine + H+ + phosphate  (cytosol)
   Genes: 1005497.3.5218_18.peg
   Rhea 16172; KEGG R00253; MetaNetX MNXR100024

5. glutaminase (GLUN), EC 1.4.1.13, 1.4.7.1, 3.5.1.2, 3.5.1.38, 4.3.3.6, 6.3.4.2, 6.3.5.2, 6.3.5.4, 6.3.5.5
   L-glutamine + H2O => L-glutamate + Ammonium  (cytosol)
   Genes: 1005497.3.2194.peg or 1005497.3.761.peg
   Rhea 15892; KEGG R00256; MetaNetX MNXR100030

6. Glutamate Decarboxylase (GLUDC), EC 4.1.1.15
   L-glutamate + H+ => 4-Aminobutanoate + CO2  (cytosol)
   Genes: ECPA22_RS15570 or ECPA22_RS04025
   Rhea 17788; KEGG R00261; MetaNetX MNXR95942

7. L-Glutamate:NADP+ oxidoreductase (transaminating) (GLUOX), EC 1.4.1.13
   2 L-glutamate + NADP+ <=> 2-Oxoglutarate + L-glutamine + H+ + NADPH  (cytosol)
   Genes: ECPA22_RS05610 and (ECPA22_RS05605 or ECPA22_RS08685)
   MetaNetX MNXR31609

8. glutamate synthase (NADH2) (GLUSx), EC 1.4.1.13
   2-Oxoglutarate + L-glutamine + H+ + NADH => 2 L-glutamate + NAD+  (cytosol)
   Genes: 1005497.3.4388_1.peg or 1005497.3.4389_2.peg
   MetaNetX MNXR31608

9. 1-pyrroline-5-carboxylate dehydrogenase (P5CD), EC 1.5.1.12
   1-Pyrroline-5-carboxylate + 2 H2O + NAD+ => L-glutamate + H+ + NADH  (cytosol)
   Genes: ECPA22_RS19025
   MetaNetX MNXR69619

10. 1-pyrroline-5-carboxylate dehydrogenase (PUTA3), EC 1.5.1.12
   L-Glutamate 5-semialdehyde + H2O + NAD+ => L-glutamate + 2 H+ + NADH  (cytosol)
   Genes: ECPA22_RS19025
   MetaNetX MNXR32297

Genes: ECPA22_RS08415, ECPA22_RS16290, 1005497.3.3400.peg, 1005497.3.5218_18.peg, ECPA22_RS15570, ECPA22_RS04025, 1005497.3.2194.peg, 1005497.3.761.peg, ECPA22_RS05610, ECPA22_RS05605, ECPA22_RS08685, 1005497.3.5116.peg, 1005497.3.4388_1.peg, 1005497.3.4389_2.peg, ECPA22_RS19025